# Cardiolipin Biosynthesis CL(18:1(9Z)/20:4(5Z,8Z,11Z,14Z)/20:2(11Z,14Z)/18:0) (SMP0215639)

Organism: Homo sapiens
Category: Metabolite Pathway / Metabolic

## Description
Cardiolipin (CL) is an important component of the inner mitochondrial membrane where it constitutes about 20% of the total lipid composition. It is essential for the optimal function of numerous enzymes that are involved in mitochondrial energy metabolism (Wikipedia). Cardiolipin biosynthesis occurs mainly in the mitochondria, but there also exists an alternative synthesis route for CDP-diacylglycerol that takes place in the endoplasmic reticulum. This second route may supplement this pathway. All membrane-localized enzymes are coloured dark green in the image. First, dihydroxyacetone phosphate (or glycerone phosphate) from glycolysis is used by the cytosolic enzyme glycerol-3-phosphate dehydrogenase [NAD(+)] to synthesize sn-glycerol 3-phosphate. Second, the mitochondrial outer membrane enzyme glycerol-3-phosphate acyltransferase esterifies an acyl-group to the sn-1 position of sn-glycerol 3-phosphate to form 1-acyl-sn-glycerol 3-phosphate (lysophosphatidic acid or LPA). Third, the enzyme 1-acyl-sn-glycerol-3-phosphate acyltransferase converts LPA into phosphatidic acid (PA or 1,2-diacyl-sn-glycerol 3-phosphate) by esterifying an acyl-group to the sn-2 position of the glycerol backbone. PA is then transferred to the inner mitochondrial membrane to continue cardiolipin synthesis. Fourth, magnesium-dependent phosphatidate cytidylyltransferase catalyzes the conversion of PA into CDP-diacylglycerol. Fifth, CDP-diacylglycerol--glycerol-3-phosphate 3-phosphatidyltransferase synthesizes phosphatidylglycerophosphate (PGP). Sixth, phosphatidylglycerophosphatase and protein-tyrosine phosphatase dephosphorylates PGP to form phosphatidylglycerol (PG). Last, cardiolipin synthase catalyzes the synthesis of cardiolipin by transferring a phosphatidyl group from a second CDP-diacylglycerol to PG. It requires a divalent metal cation cofactor.

## Reactions among these elements
1. Dihydroxyacetone phosphate + NADH => Glycerol 3-phosphate + NAD; enzyme: Glycerol-3-phosphate dehydrogenase [NAD(+)], cytoplasmic (GPD1)
2. Oleoyl-CoA + Glycerol 3-phosphate => Coenzyme A + LysoPA(18:1(9Z)/0:0); enzyme: Glycerol-3-phosphate acyltransferase (GPAM), glycerol-3-phosphate acyltransferase
3. LysoPA(18:1(9Z)/0:0) + Arachidonyl-CoA => PA(18:1(9Z)/20:4(5Z,8Z,11Z,14Z)) + Coenzyme A; enzyme: 1-Acyl-sn-glycerol-3-phosphate acyltransferase epsilon (AGPAT5)
4. Cytidine triphosphate + PA(18:1(9Z)/20:4(5Z,8Z,11Z,14Z)) => Pyrophosphate + CDP-DG(18:1(9Z)/20:4(5Z,8Z,11Z,14Z)); enzyme: Phosphatidate cytidylyltransferase 2 (CDS2)
5. CDP-DG(18:1(9Z)/20:4(5Z,8Z,11Z,14Z)) + Glycerol 3-phosphate => PGP(18:1(9Z)/20:4(5Z,8Z,11Z,14Z)) + Cytidine monophosphate; enzyme: CDP-diacylglycerol--glycerol-3-phosphate 3-phosphatidyltransferase, mitochondrial (PGS1)

## Proteins
Glycerol-3-phosphate dehydrogenase [NAD(+)], cytoplasmic (GPD1, P21695); 1-Acyl-sn-glycerol-3-phosphate acyltransferase epsilon (AGPAT5, Q9NUQ2); Phosphatidate cytidylyltransferase 2 (CDS2, O95674); CDP-diacylglycerol--glycerol-3-phosphate 3-phosphatidyltransferase, mitochondrial (PGS1, Q32NB8); Phosphatidylglycerophosphatase and protein-tyrosine phosphatase 1 (PTPMT1, Q8WUK0); Cardiolipin synthase (CRLS1, Q9UJA2); Glycerol-3-phosphate acyltransferase

## Genes in the diagram
GPAM

## Metabolites
Arachidonyl-CoA; CDP-DG(18:1(9Z)/20:4(5Z,8Z,11Z,14Z)); Coenzyme A; Cytidine monophosphate; Cytidine triphosphate; Dihydroxyacetone phosphate; Glycerol 3-phosphate; Hydrogen Ion; LysoPA(18:1(9Z)/0:0); NAD; NADH; Oleoyl-CoA; PA(18:1(9Z)/20:4(5Z,8Z,11Z,14Z)); PG(16:0/16:0); PGP(18:1(9Z)/20:4(5Z,8Z,11Z,14Z)); Phosphate; Pyrophosphate; Water

## References
PMID 16678169, PMID 21173190, PMID 22409430, PMID 18238778, PMID 24549054, PMID 7772607, PMID 14702039, PMID 17974005